Arginine and proline metabolism in Enterococcus faecalis V583
Subsystem of No description (dengxiao01/model_contorl), a genome-scale metabolic model of Enterococcus faecalis V583. It holds 5 reactions and 5 genes.
The model file names no subsystems; reactions are grouped by the subsystem or pathway that their identifiers have in BiGG, VMH, KEGG or MetaCyc, so a group may be only a fragment of its pathway.

1. mnxr102137, EC 2.1.3.3, 2.1.3.6
   carbamoyl phosphate + L-ornithine <-> H(+) + L-citrulline + phosphate  (generic compartment 1)
   Genes: arcB;EF_0105

2. mnxr154721, EC 3.5.3.15, 3.5.3.6
   NH4(+) + L-citrulline <-> L-arginine + H2O  (generic compartment 1)
   Genes: arcA;EF_0104

3. mnxr99896, EC 1.2.1.41
   L-glutamate 5-semialdehyde + NADP(+) + phosphate <-> L-glutamyl 5-phosphate + H(+) + NADPH  (generic compartment 1)
   Genes: proA;EF_0037

4. mnxr100277, EC 2.7.2.11
   L-glutamyl 5-phosphate + ADP <-> ATP + L-glutamate  (generic compartment 1)
   Genes: proB;EF_0038

5. mnxr96485, EC 6.3.4.16, 6.3.5.5
   carbamoyl phosphate + 2 H(+) + 2 ADP + L-glutamate + phosphate <-> L-glutamine + 2 ATP + hydrogencarbonate + H2O  (generic compartment 1)
   Genes: carB;EF_1716